Pathway: beta-Lactam resistance - Variovorax sp. PAMC28562
KEGG pathway vax01501
Organism: Variovorax sp. PAMC28562 (Prokaryotes > Bacteria > Betaproteobacteria > Variovorax)
Projected from a reference pathway through KEGG orthologs, so not all of it need apply to this organism.
Class: Human Diseases > Drug resistance: antimicrobial

## Interactions and regulation (reference wiring, genes placed by orthology)
  Key: -> activation, -| inhibition, => induced expression, =| repressed expression, --- binding, -+- dissociation, ..> indirect effect, -/- lost interaction, ... state change.
  bla -| beta-Lactam antibiotics
  beta-Lactam antibiotics -| H7F36_05700 [mrcA]/H7F36_09965 [mrcA]; mrdA; H7F36_09025 [ftsI]; the complex of H7F36_07195 [acrB]/H7F36_12730 [acrB]/H7F36_19525 [acrB] + H7F36_07200 [acrA]/H7F36_12735 [acrA]/H7F36_19520 [acrA] + H7F36_12715 [tolC] group (H7F36_12715 [tolC], H7F36_07190 [oprM], H7F36_13305 [oprM], H7F36_13800 [oprM]); H7F36_20600 [abcA]
  beta-Lactam antibiotics -> H7F36_06545 [ampG] (indirect effect)
  H7F36_06545 [ampG] -> nagZ (indirect effect)

## Genes
  H7F36_06545: AmpG family muropeptide MFS transporter [K08218]
  nagZ (H7F36_21735): (GenBank) beta-N-acetylhexosaminidase [K01207; EC 3.2.1.52]
  bla (H7F36_06505): (GenBank) class A beta-lactamase [K17836; EC 3.5.2.6]
  H7F36_07200: efflux RND transporter periplasmic adaptor subunit [K03585]
  H7F36_12735: efflux RND transporter periplasmic adaptor subunit [K03585]
  H7F36_19520: efflux RND transporter periplasmic adaptor subunit [K03585]
  H7F36_07195: efflux RND transporter permease subunit [K18138]
  H7F36_12730: efflux RND transporter permease subunit [K18138]
  H7F36_19525: efflux RND transporter permease subunit [K18138]
  H7F36_07190: efflux transporter outer membrane subunit [K18139]
  H7F36_13305: efflux transporter outer membrane subunit [K18139]
  H7F36_13800: efflux transporter outer membrane subunit [K18139]
  H7F36_12715: TolC family outer membrane protein [K12340]
  H7F36_20600: ABC transporter ATP-binding protein [K18104; EC 7.6.2.2]
  H7F36_05700: penicillin-binding protein 1A [K05366; EC 2.4.99.28, 3.4.16.4]
  H7F36_09965: penicillin-binding protein 1A [K05366; EC 2.4.99.28, 3.4.16.4]
  mrdA (H7F36_06715): (GenBank) penicillin-binding protein 2 [K05515; EC 3.4.16.4]
  H7F36_09025: penicillin-binding protein 2 [K03587; EC 3.4.16.4]
